One subsystem of Streptococcus_SEED_model (SizheQiu/MetaStLbCom), a genome-scale metabolic model of an organism or community that the file does not name: 10 reactions and 3 genes.
The model file names no subsystems; reactions are grouped by the subsystem or pathway that their identifiers have in BiGG, VMH, KEGG or MetaCyc, so a group may be only a fragment of its pathway.

- CoA + H+ + hexadecanoyl-acp <=> Palmitoyl-CoA + ACP in the cytosol_0. Acyl carrier protein acetyltransferase, encoded by s1_NODE_1_length_157341_cov_1174.456920_14.
- H+ + Malonyl-CoA + ACP <=> CoA + Malonyl-acyl-carrierprotein- in the cytosol_0. Malonyl CoA acyl carrier protein S malonyltransferase (EC 2.3.1.39, 2.3.1.85, 2.3.1.86), encoded by s1_NODE_1_length_157341_cov_1174.456920_14.
- Butyryl-ACP + Malonyl-acyl-carrierprotein- => CO2 + 3-Oxohexanoyl-[acp] + ACP in the cytosol_0. butyryl acyl carrier protein malonyl acyl carrier protein C acyltransferase decarboxylating (EC 2.3.1.179, 2.3.1.180, 2.3.1.41), encoded by s1_NODE_1_length_157341_cov_1174.456920_11 and s1_NODE_1_length_157341_cov_1174.456920_16.
- Acetyl-CoA + ACP <=> CoA + Acetyl-ACP in the cytosol_0. acetyl-CoA:[acyl-carrier-protein] S-acetyltransferase (EC 2.3.1.179, 2.3.1.180, 2.3.1.38), encoded by s1_NODE_1_length_157341_cov_1174.456920_16 and s1_NODE_1_length_157341_cov_1174.456920_11.
- Malonyl-acyl-carrierprotein- + Acetyl-ACP => CO2 + Acetoacetyl-ACP + ACP in the cytosol_0. Acyl acyl carrier protein malonyl acyl carrier protein C acyltransferase decarboxylating (EC 2.3.1.179, 2.3.1.180, 2.3.1.41), encoded by s1_NODE_1_length_157341_cov_1174.456920_16 and s1_NODE_1_length_157341_cov_1174.456920_11.
- H+ + Hexanoyl-ACP + Malonyl-acyl-carrierprotein- => CO2 + 3-oxooctanoyl-acp + ACP in the cytosol_0. hexanoyl acyl carrier protein malonyl acyl carrier protein C acyltransferase decarboxylating (EC 2.3.1.179, 2.3.1.180, 2.3.1.41), encoded by s1_NODE_1_length_157341_cov_1174.456920_11 and s1_NODE_1_length_157341_cov_1174.456920_16.
- Decanoyl-ACP + Malonyl-acyl-carrierprotein- => CO2 + 3-oxododecanoyl-acp + ACP in the cytosol_0. Decanoyl acyl carrier protein malonyl acyl carrier protein C acyltransferase decarboxylating (EC 2.3.1.179, 2.3.1.180, 2.3.1.41), encoded by s1_NODE_1_length_157341_cov_1174.456920_16 and s1_NODE_1_length_157341_cov_1174.456920_11.
- Dodecanoyl-ACP + Malonyl-acyl-carrierprotein- => CO2 + 3-oxotetradecanoyl-acp + ACP in the cytosol_0. dodecanoyl acyl carrier protein malonyl acyl carrier protein C acyltransferase decarboxylating (EC 2.3.1.179, 2.3.1.180, 2.3.1.41), encoded by s1_NODE_1_length_157341_cov_1174.456920_11 and s1_NODE_1_length_157341_cov_1174.456920_16.
- Myristoyl-ACP + Malonyl-acyl-carrierprotein- => CO2 + 3-oxohexadecanoyl-acp + ACP in the cytosol_0. Tetradecanoyl acyl carrier protein malonyl acyl carrier protein C acyltransferase decarboxylating (EC 2.3.1.179, 2.3.1.180, 2.3.1.41), encoded by s1_NODE_1_length_157341_cov_1174.456920_16 and s1_NODE_1_length_157341_cov_1174.456920_11.
- Octanoyl-ACP + Malonyl-acyl-carrierprotein- => CO2 + 3-oxodecanoyl-acp + ACP in the cytosol_0. Octanoyl acyl carrier protein malonyl acyl carrier protein C acyltransferase decarboxylating (EC 2.3.1.179, 2.3.1.180, 2.3.1.41), encoded by s1_NODE_1_length_157341_cov_1174.456920_16 and s1_NODE_1_length_157341_cov_1174.456920_11.

Genes: s1_NODE_1_length_157341_cov_1174.456920_11, s1_NODE_1_length_157341_cov_1174.456920_16, s1_NODE_1_length_157341_cov_1174.456920_14

Subsystem: Fatty acid biosynthesis